One subsystem of E. coli iJR904 (bioasp/meneco-pp), a genome-scale metabolic model of an organism or community that the file does not name: 6 reactions.
The model file names no subsystems; reactions are grouped by the subsystem or pathway that their identifiers have in BiGG, VMH, KEGG or MetaCyc, so a group may be only a fragment of its pathway.

1. Histidinol-phosphate transaminase, EC 2.6.1.9
   glu-L + 3-(Imidazol-4-yl)-2-oxopropyl phosphate -> 2-Oxoglutarate + L-Histidinol phosphate  (cytosol)

2. Histidinol-phosphatase, EC 3.1.3.15
   H2O + L-Histidinol phosphate -> Phosphate + L-Histidinol  (cytosol)

3. Histidinol dehydrogenase, EC 1.1.1.23
   H2O + L-Histidinol + 2 Nicotinamide adenine dinucleotide -> 3 H+ + his-L + 2 Nicotinamide adenine dinucleotide - reduced  (cytosol)

4. 1-(5-phosphoribosyl)-5-[(5-phosphoribosylamino)methylideneamino)imidazole-4-carboxamide isomerase, EC 5.3.1.16
   1-(5-Phosphoribosyl)-5-[(5-phosphoribosylamino)methylideneamino]imidazole-4-carboxamide <-> 5-[(5-phospho-1-deoxyribulos-1-ylamino)methylideneamino]-1-(5-phosphoribosyl)imidazole-4-carboxamide  (cytosol)

5. Phosphoribosylpyrophosphate synthetase, EC 2.7.6.1
   ATP C10H12N5O13P3 + Alpha-D-Ribose 5-phosphate <-> H+ + AMP C10H12N5O7P + 5-Phospho-alpha-D-ribose 1-diphosphate  (cytosol)

6. ATP phosphoribosyltransferase, EC 2.4.2.17
   ATP C10H12N5O13P3 + 5-Phospho-alpha-D-ribose 1-diphosphate -> 1-(5-Phosphoribosyl)-ATP + Diphosphate  (cytosol)

Subsystem: Histidine metabolism